cdm-EX_zn2_e1-no_metals_zincContext_Model (extrevaro/e-merlin), a genome-scale metabolic model of Pseudomonas putida KT2440: subsystems with one or two reactions
The model file names no subsystems; reactions are grouped by the subsystem or pathway that their identifiers have in BiGG, VMH, KEGG or MetaCyc, so a group may be only a fragment of its pathway.

1. Dehydrogluconokinase, EC 2.7.1.13
   2-Dehydro-D-gluconate + ATP C10H12N5O13P3 + 2 H+ → 6-Phospho-2-dehydro-D-gluconate + ADP C10H12N5O10P2  (cytosol)
   Genes: PP_3378
2. Phosphogluconate 2 dehydrogenase, EC 1.1.1.43
   6-Phospho-2-dehydro-D-gluconate + NADPH ⇌ 6-Phospho-D-gluconate + 2 H+ + NADP+  (cytosol)
   Genes: PP_3376
Subsystem: Glycolysis

1. Acetyl-CoA synthase (propionate), EC 6.2.1.17
   ATP C10H12N5O13P3 + CoA + Propionate (n-C3:0) → AMP C10H12N5O7P + Propanoyl-CoA + Diphosphate  (cytosol)
   Genes: PP_2351
2. Acetoacetyl-CoA:acetate CoA-transferase, EC 6.2.1.16
   Acetoacetate + ATP C10H12N5O13P3 + CoA → Acetoacetyl-CoA + AMP C10H12N5O7P + Diphosphate  (cytosol)
   Genes: PP_3071
Subsystem: Propanoate metabolism

1. Allantoin racemase
   Allantoin (alltn__R_c) ⇌ Allantoin (alltn_c)  (cytosol)
   Genes: PP_4310
2. Beta ureidopropionase
   3-Ureidoisobutyrate + 2 H+ + H2O → L-3-Amino-isobutanoate + CO2 + Ammonium  (cytosol)
   Genes: PP_0614 or PP_4034
Subsystem: Alternate Carbon and Nitrogen source, Nucleotide Metabolism

1. Amidase, EC 3.5.1.4
   Acetamide + H2O → Acetate + Ammonium  (cytosol)
   Genes: PP_3846
Subsystem: Other Amino Acid Metabolism

1. Catalase, EC 1.11.1.21, 1.11.1.6
   2 Hydrogen peroxide → 2 H2O + O2  (cytosol)
   Genes: PP_0115 or PP_3668
2. Superoxide dismutase, EC 1.15.1.1
   2 H+ + 2 Superoxide anion → Hydrogen peroxide + O2  (cytosol)
   Genes: PP_0915 or PP_0946
Subsystem: ROS Detoxification

1. Chromate reductase
   Chromate + 2 H+ + 2 O2 + 2 NADH → Chromite + 2 Hydrogen peroxide + Superoxide anion + 2 NAD+  (cytosol)
   Genes: PP_4138
2. Chromate reductase
   Chromate + 2 H+ + 2 O2 + 2 NADPH → Chromite + 2 Hydrogen peroxide + Superoxide anion + 2 NADP+  (cytosol)
   Genes: PP_4138
Subsystem: Heavy Metal Tolerance

1. Cyanide sulfurtransferase, EC 2.8.1.1
   Hydrogen cyanide + Thiosulfate → H+ + Sulfite + Thiocyanate  (cytosol)
   Genes: PP_0398 or PP_4907 or PP_5118
Subsystem: Sulfite metabolism

1. Dihydroneopterin aldolase
   Dihydroneopterin → 2 Amino 4 hydroxy 6 hydroxymethyl 7 8 dihydropteridine C7H9N5O2 + Glycolaldehyde  (cytosol)
   Genes: PP_0392
2. Dihydropteroate synthase
   4-Aminobenzoate + 2 Amino 4 hydroxy 6 hydroxymethyl 7 8 dihydropteridine C7H9N5O2 → Dihydropteroate + H2O  (cytosol)
   Genes: PP_4717
Subsystem: Folate biosynthesis

1. Formaldehyde dismutase
   2 Formaldehyde + H2O ⇌ Formate + H+ + Methanol  (cytosol)
   Genes: PP_0328
Subsystem: Formaldehyde Metabolism

1. Formate dehydrogenase, EC 1.2.1.2
   Formate + NAD+ → CO2 + NADH  (cytosol)
   Genes: (PP_0489 and PP_0490 and PP_0491 and PP_0492) or (PP_2183 and PP_2184 and PP_2185 and PP_2186)
Subsystem: Methane metabolism

1. D-Glyceraldehyde dehydrogenase, EC 1.2.1.3
   D-Glyceraldehyde + H2O + NAD+ ⇌ 2 H+ + (R)-Glycerate + NADH  (cytosol)
   Genes: PP_0545 or PP_2694
Subsystem: Glycerolipid metabolism

1. Glycolate dehydrogenase (NADP), EC 1.1.1.79
   Glyoxylate + H+ + NADPH → Glycolate C2H3O3 + NADP+  (cytosol)
   Genes: PP_4300
Subsystem: Glyoxylate Metabolism

1. Hydroxyacylglutathione hydrolase, EC 3.1.2.6
   (R)-S-Lactoylglutathione + H2O → H+ + D-Lactate + Reduced glutathione  (cytosol)
   Genes: PP_4144
Subsystem: Methylglyoxal Metabolism

1. Ribosylpyrimidine nucleosidase, EC 3.2.2.1, 3.2.2.8
   Guanosine + H2O → Guanine + D-Ribose  (cytosol)
   Genes: PP_2460
2. DGTP:pyruvate 2-O-phosphotransferase, cytosol, EC 2.7.1.40
   DGDP C10H12N5O10P2 + H+ + Phosphoenolpyruvate → DGTP C10H12N5O13P3 + Pyruvate  (cytosol)
   Genes: PP_1362 or PP_4301
Subsystem: Purine metabolism

1. Glutathione peridoxase, EC 1.11.1.9
   2 Reduced glutathione + Hydrogen peroxide → Oxidized glutathione + 2 H2O  (cytosol)
   Genes: PP_0777 or PP_1686 or PP_1874
2. 5-Oxoproline amidohydrolase (ATP-hydrolysing) (ir), EC 3.5.2.9
   5-Oxoproline + ATP C10H12N5O13P3 + 2 H2O → ADP C10H12N5O10P2 + L-Glutamate + H+ + Phosphate  (cytosol)
   Genes: PP_3514 and PP_3515
Subsystem: Glutathione metabolism

1. 5-Methylcytosine aminohydrolase, EC 3.5.4.1
   5-Methylcytosine + H+ + H2O → Ammonium + Thymine C5H6N2O2  (cytosol)
   Genes: PP_3189
2. CTP synthase  NH3, EC 6.3.4.2
   ATP C10H12N5O13P3 + Ammonium + UTP C9H11N2O15P3 → ADP C10H12N5O10P2 + CTP C9H12N3O14P3 + 2 H+ + Phosphate  (cytosol)
   Genes: PP_1610
Subsystem: Nucleotide Metabolism

1. Nalpha-(beta-alanyl)-L-histidine hydrolase IR
   L-Carnosine + H2O → Beta-Alanine + L-Histidine  (cytosol)
   Genes: PP_0203 or PP_3844
Subsystem: beta-Alanine metabolism

1. 2-Oxobutanoate dehydrogenase, cytosolic
   2-Oxobutanoate + CoA + NAD+ → CO2 + NADH + Propanoyl-CoA  (cytosol)
Subsystem: Glycine, serine and threonine metabolism

1. Precorrin-8X methylmutase, EC 5.4.99.61
   H+ + Precorrin 8 → Hydrogenobyrinate  (cytosol)
   Genes: PP_4828
Subsystem: Cofactor biosynthesis: Vitamin B12

1. Pyruvate dehydrogenase (dihydrolipoamide dehydrogenase) reversible, EC 1.8.1, 1.8.1.4
   Dihydrolipoamide C8H17NOS2 + NAD+ ⇌ H+ + Lipoamide C8H15NOS2 + NADH  (cytosol)
   Genes: PP_4187 or PP_5366
Subsystem: TCA cycle

1. Phenethylamine pqq  oxidoreductase  deaminating
   H2O + Phenethylamine + Pyrroloquinoline-quinone → Ammonium + Phenylacetaldehyde + Reduced pyrroloquinoline-quinone  (periplasm)
   Genes: PP_3459 and PP_3460 and PP_3461 and PP_3462
Subsystem: Aromatic Compounds Degradation, Phenylacetyl CoA Catabolom

1. L Phenylalanine tetrahydrobiopterinoxygen oxidoreductase  Tetrahydromonapterin
   O2 + L-Phenylalanine + Tetrahydromonapterin → Dihydromonapterin + H2O + L-Tyrosine  (cytosol)
   Genes: PP_4490 and PP_4491
Subsystem: Aromatic Compounds Degradation, Homogentisate pathway

1. Polyphosphate utilization  GDP dependent
   47 GDP C10H12N5O11P2 + Polyphosphate 50 → 47 GTP C10H12N5O14P3 + Inorganic triphosphate  (cytosol)
   Genes: PP_5217
2. Polyphosphate kinase  PolyP synthesis
   47 ATP C10H12N5O13P3 + Inorganic triphosphate ⇌ 47 ADP C10H12N5O10P2 + Polyphosphate 50  (cytosol)
   Genes: PP_5217
Subsystem: Inorganic polyphosphates metabolism

1. PUTA3, EC 1.2.1.88, 1.5.1.12
   L-Glutamate 5-semialdehyde + H2O + NAD+ → L-Glutamate + 2 H+ + NADH  (cytosol)
   Genes: PP_4947
Subsystem: Amino Acid Metabolism

1. Rubredoxin oxidoreductase
   NADH + 2 Rubredoxin oxidized ⇌ H+ + NAD+ + 2 Rubredoxin reduced  (cytosol)
   Genes: PP_5371 or (PP_5314 and PP_5315)
Subsystem: Energy Metabolism

1. Selenophosphate synthase, EC 2.7.9.3
   ATP C10H12N5O13P3 + H2O + Selenide → AMP C10H12N5O7P + Phosphate + Selenophosphate  (cytosol)
   Genes: PP_0823
Subsystem: Selenoamino acid metabolism

1. Hydrogen peroxide reductase (thioredoxin), EC 1.11.1.15, 1.11.1.16
   Hydrogen peroxide + Reduced thioredoxin → 2 H2O + Oxidized thioredoxin  (cytosol)
   Genes: (PP_0510 and PP_1235) or (PP_1235 and PP_5069) or (PP_1235 and PP_5215)
Subsystem: Cofactor and Prosthetic Group Metabolism

1. TNT nitroreductase 4 Hydroxylamino 2 6 dinitrotoluene
   H+ + 2 NADPH + 2 4 6 Trinitrotoluene → 4 Hydroxylamino 2 6 dinitrotoluene + H2O + 2 NADP+  (cytosol)
   Genes: PP_0920 or PP_1254 or PP_1478 or PP_2486 or PP_2489 or PP_2490 or PP_3173
2. TNT nitroreductase 2 Hydroxylamino 4 6 dinitrotoluene
   H+ + 2 NADPH + 2 4 6 Trinitrotoluene → 2 Hydroxylamino 4 6 dinitrotoluene + H2O + 2 NADP+  (cytosol)
   Genes: PP_0920 or PP_1254 or PP_1478 or PP_2486 or PP_2489 or PP_3173
Subsystem: Xenobiotic tolerance

1. Tryptamine:oxygen oxidoreductase(deaminating)(flavin-containing), EC 1.4.3.21, 1.4.3.22, 1.4.3.4
   H2O + O2 + Tryptamine cytosol → Hydrogen peroxide + Indole 3 acetaldehyde C10H9NO + Ammonium  (cytosol)
   Genes: PP_4983
2. Aldehyde dehydrogenase (indole-3-acetaldehyde, NAD), EC 1.2.1.3
   H2O + Indole 3 acetaldehyde C10H9NO + NAD+ → 2 H+ + Indole 3 acetate C10H8NO2 + NADH  (cytosol)
   Genes: PP_0545 or PP_2694
Subsystem: Tryptophan metabolism

1. 4-hydroxybenzaldehyde dehydrogenase, EC 1.2.1.28, 1.2.1.64
   4-Hydroxybenzaldehyde + H2O + NAD+ → 4-Hydroxybenzoate + 2 H+ + NADH  (cytosol)
   Genes: PP_3357
Subsystem: Aromatic Compound degradation

1. Mannose 1 phosphate guanylyltransferase, EC 2.7.7.13
   H+ + GTP C10H12N5O14P3 + D-Mannose 1-phosphate → GDP-D-mannose + Diphosphate  (cytosol)
   Genes: PP_1277 or PP_1776
Subsystem: Fructose and mannose metabolism

1. Phosphoribosylamine---glycine ligase, EC 6.3.4.13
   ATP C10H12N5O13P3 + Glycine + 5-Phospho-beta-D-ribosylamine → ADP C10H12N5O10P2 + N1-(5-Phospho-D-ribosyl)glycinamide + 2 H+ + Phosphate  (cytosol)
   Genes: PP_4823
Subsystem: Purine metabolism (De novo)

1. Butyrate Coenzyme A Ligase
   ATP C10H12N5O13P3 + CoA + Decanoate (n-C10:0) → AMP C10H12N5O7P + Decanoyl-CoA (n-C10:0CoA) + Diphosphate  (cytosol)
   Genes: PP_0763 or PP_3553 or PP_4243 or PP_4549 or PP_4550
Subsystem: Fatty acid biosynthesis

1. Serine O-acetyltransferase, EC 2.3.1.30
   Acetyl-CoA + L-Serine → O-Acetyl-L-serine + CoA  (cytosol)
   Genes: PP_0228 or PP_0840 or PP_1110 or PP_3136
Subsystem: Cysteine Metabolism

1. 4 oxalocrotonate tautomerase, EC 5.3.2.6
   2-Hydroxymuconate ⇌ 4-oxalocrotonate  (cytosol)
   Genes: PP_2504 or pWW0_090
2. 4 oxalocrotonate tautomerase  pXylene, EC 5.3.2.6
   2-Hydroxy-5-methyl-cis,cis-muconate ⇌ 2-oxo-5-methyl-cis-muconate  (cytosol)
   Genes: PP_2504 or pWW0_090
Subsystem: Aromatic Compounds Degradation, Toluene Pathway

1. Acetoin dehydrogenase
   R Acetoin C4H8O2 + CoA + NAD+ → Acetaldehyde + Acetyl-CoA + H+ + NADH  (cytosol)
   Genes: PP_0553 and PP_0554 and PP_0555 and PP_0556
Subsystem: Alternate Carbon, Butanediol Metabolism

1. Aldehyde dehydrogenase  formaldehyde  NAD, EC 1.2.1.46
   Formaldehyde + H2O + NAD+ → Formate + 2 H+ + NADH  (cytosol)
   Genes: PP_0328 or PP_3970
Subsystem: Redox Metabolism

1. Biotin acetyl CoA carboxylase ligase, EC 6.2.1.11, 6.3.4.10, 6.3.4.11
   ATP C10H12N5O13P3 + Biotin + H+ → Biotinyl 5 AMP C20H27N7O9PS + Diphosphate  (cytosol)
   Genes: PP_0437
Subsystem: Biotin metabolism

1. D Amino acid dehydrogenase  phe D
   FAD + H2O + D-phenylalanine → FADH2 + Ammonium + Phenylpyruvate  (cytosol)
   Genes: PP_2246 or PP_4434 or PP_5270
Subsystem: Phenylalanine metabolism

1. 3-oxoadipyl-CoA thiolase, EC 2.3.1.16, 2.3.1.174
   CoA + 3-Oxoadipyl-CoA → Acetyl-CoA + Succinyl-CoA  (cytosol)
   Genes: PP_1377 or PP_3280
Subsystem: Benzoate degradation

1. 4 hydroxy benzyl alcohol dehydrogenase
   4-Hydroxy-benzyl alcohol + NAD+ ⇌ 4-Hydroxybenzaldehyde + H+ + NADH  (cytosol)
Subsystem: Cofactor and Prosthetic Group Biosynthesis, Thiamine Metabolism